Path2Models BMID000000141031: Dioxin degradation
Organism: Bacillus thuringiensis serovar chinensis CT-43
2 reactions and 2 genes.
The model assigns no subsystems; reactions are grouped by the KEGG pathway of their KEGG reaction, so a group may be only a fragment of its pathway. Arrows are two-way because the pipeline did not curate directions.

1. acetaldehyde:NAD+ oxidoreductase (CoA-acetylating) (MNXR353_i), EC 1.2.1.10
   H(+) + NADH(2-) + acetyl-CoA(4-) <=> CoA + acetaldehyde + NAD(+)  (intracellular)
   Genes: CT43_CH4388

2. R03966 (MNXR59574_i), EC 5.3.2.-, 5.3.2.6
   (3E)-2-oxohex-3-enedioate <=> (3E)-2-oxohex-3-enedioate  (intracellular)
   Genes: CT43_CH5418

Genes: CT43_CH5418, CT43_CH4388